A KEGG organism pathway
Organism: Bacillus anthracis CDC 684 (Prokaryotes > Bacteria > Bacilli > Bacillus)
Derived from the reference map by orthology, which does not show that the pathway is active here.

[Reactions]
Homogentisate => 4-Maleylacetoacetate. Homogentisate + Oxygen <=> 4-Maleylacetoacetate (R02519, EC 1.13.11.5). Catalysed by homogentisate 1,2-dioxygenase: BAMEG_0271.
Acrylamide => Acrylic acid. Acrylic acid + Ammonia <=> Acrylamide + H2O (R05551, EC 3.5.1.4). Catalysed by amidase: BAMEG_2519, BAMEG_2001, BAMEG_2669.
3-Vinylcatechol => 2-Hydroxy-6-oxoocta-2,4,7-trienoate. 3-Vinylcatechol + Oxygen <=> 2-Hydroxy-6-oxoocta-2,4,7-trienoate (R05404, EC 1.13.11.2). Catalysed by catechol 2,3-dioxygenase: BAMEG_4624, BAMEG_1045, BAMEG_4625.
2-Phenylacetamide => Phenylacetic acid. 2-Phenylacetamide + H2O <=> Phenylacetic acid + Ammonia (R02540, EC 3.5.1.4). Catalysed by amidase: BAMEG_2519, BAMEG_2001, BAMEG_2669.

The pathway described above: Styrene degradation - Bacillus anthracis CDC 684
KEGG pathway bah00643
Class: Metabolism > Xenobiotics biodegradation and metabolism
